One subsystem of SRR9206439.asm1 (Gibbons-Lab/2021_microbiome_course_data), a genome-scale metabolic model of an organism or community that the file does not name: 110 reactions and 21 genes.
The model file names no subsystems; reactions are grouped by the subsystem or pathway that their identifiers have in BiGG, VMH, KEGG or MetaCyc, so a group may be only a fragment of its pathway.

1. 2-acyl-glycerophospho-ethanolamine acyltransferase (n-C14:0)
   2-Acyl-sn-glycero-3-phosphoethanolamine (n-C14:0) + ATP + Tetradecanoate (n-C14:0) -> AMP + Phosphatidylethanolamine (ditetradecanoyl, n-C14:0) + Diphosphate  (cytosol)
   Genes: k141_43_123 or k141_4_17

2. 2-acyl-glycerophospho-ethanolamine acyltransferase (n-C16:0), EC 2.3.1.40
   2-Acyl-sn-glycero-3-phosphoethanolamine (n-C16:0) + ATP + Hexadecanoate (n-C16:0) -> AMP + Phosphatidylethanolamine (dihexadecanoyl, n-C16:0) + Diphosphate  (cytosol)
   Genes: k141_43_123 or k141_4_17

3. 2-acyl-glycerophospho-ethanolamine acyltransferase (n-C18:0), EC 2.3.1.40
   2-Acyl-sn-glycero-3-phosphoethanolamine (n-C18:0) + ATP + Octadecanoate (n-C18:0) -> AMP + Phosphatidylethanolamine (dioctadecanoyl, n-C18:0) + Diphosphate  (cytosol)
   Genes: k141_43_123 or k141_4_17

4. 2-acyl-glycerophospho-ethanolamine acyltransferase (n-C18:1)
   2-Acyl-sn-glycero-3-phosphoethanolamine (n-C18:1) + ATP + Octadecenoate (n-C18:1) -> AMP + Phosphatidylethanolamine (dioctadec-11-enoyl, n-C18:1) + Diphosphate  (cytosol)
   Genes: k141_43_123 or k141_4_17

5. 2-acyl-glycerophospho-glycerol acyltransferase (n-C18:1)
   2-Acyl-sn-glycero-3-phosphoglycerol (n-C18:1) + ATP + Octadecenoate (n-C18:1) -> AMP + Phosphatidylglycerol (dioctadec-11-enoyl, n-C18:1) + Diphosphate  (cytosol)
   Genes: k141_43_123 or k141_4_17

6. Acyl-(acyl carrier protein):phosphate acyltransferase (C12:0)
   Dodecanoyl-ACP (n-C12:0ACP) + H+ + Phosphate -> Acyl carrier protein + Dodecanoly-phosphate (n-C12:0)  (cytosol)
   Genes: k141_100_56

7. Acylphosphatase (C12:0)
   Dodecanoly-phosphate (n-C12:0) + H2O -> Dodecanoate (n-C12:0) + 2 H+ + Phosphate  (cytosol)

8. 2-acyl-glycerophospho-ethanolamine acyltransferase (n-C12:0)
   2-Acyl-sn-glycero-3-phosphoethanolamine (n-C12:0) + ATP + Dodecanoate (n-C12:0) -> AMP + Phosphatidylethanolamine (didodecanoyl, n-C12:0) + Diphosphate  (cytosol)
   Genes: k141_43_123 or k141_4_17

9. 2-acyl-glycerophospho-glycerol acyltransferase (n-C12:0)
   2-Acyl-sn-glycero-3-phosphoglycerol (n-C12:0) + ATP + Dodecanoate (n-C12:0) -> AMP + Phosphatidylglycerol (didodecanoyl, n-C12:0) + Diphosphate  (cytosol)
   Genes: k141_43_123 or k141_4_17

10. Acyl-(acyl carrier protein):phosphate acyltransferase (C14:1)
   H+ + Phosphate + Cis-tetradec-7-enoyl-[acyl-carrier protein] (n-C14:1) -> Acyl carrier protein + Tetradecanoyl-phosphate (n-C14:1)  (cytosol)
   Genes: k141_100_56

11. Acylphosphatase (C14:1)
   H2O + Tetradecanoyl-phosphate (n-C14:1) -> 2 H+ + Phosphate + Tetradecenoate (n-C14:1)  (cytosol)

12. 2-acyl-glycerophospho-ethanolamine acyltransferase (n-C14:1)
   2-Acyl-sn-glycero-3-phosphoethanolamine (n-C14:1) + ATP + Tetradecenoate (n-C14:1) -> AMP + Phosphatidylethanolamine (ditetradec-7-enoyl, n-C14:1) + Diphosphate  (cytosol)
   Genes: k141_43_123 or k141_4_17

13. 2-acyl-glycerophospho-glycerol acyltransferase (n-C14:1)
   2-Acyl-sn-glycero-3-phosphoglycerol (n-C14:1) + ATP + Tetradecenoate (n-C14:1) -> AMP + Phosphatidylglycerol (ditetradec-7-enoyl, n-C14:1) + Diphosphate  (cytosol)
   Genes: k141_43_123 or k141_4_17

14. Acyl-(acyl carrier protein):phosphate acyltransferase (C16:1)
   H+ + Cis-hexadec-9-enoyl-[acyl-carrier protein] (n-C16:1) + Phosphate -> Acyl carrier protein + Hexadecanoyl-phosphate (n-C16:1)  (cytosol)
   Genes: k141_100_56

15. Acylphosphatase (C16:1)
   H2O + Hexadecanoyl-phosphate (n-C16:1) -> 2 H+ + Hexadecenoate (n-C16:1) + Phosphate  (cytosol)

16. 2-acyl-glycerophospho-ethanolamine acyltransferase (n-C16:1)
   2-Acyl-sn-glycero-3-phosphoethanolamine (n-C16:1) + ATP + Hexadecenoate (n-C16:1) -> AMP + Phosphatidylethanolamine (dihexadec-9enoyl, n-C16:1) + Diphosphate  (cytosol)
   Genes: k141_43_123 or k141_4_17

17. 2-acyl-glycerophospho-glycerol acyltransferase (n-C16:1)
   2-Acyl-sn-glycero-3-phosphoglycerol (n-C16:1) + ATP + Hexadecenoate (n-C16:1) -> AMP + Phosphatidylglycerol (dihexadec-9-enoyl, n-C16:1) + Diphosphate  (cytosol)
   Genes: k141_43_123 or k141_4_17

18. Glycerol 3 phosphate dehydrogenase  NAD, EC 1.1.1.8, 1.1.1.94
   Dihydroxyacetone phosphate + H+ + NADH <-> Glycerol 3-phosphate + NAD+  (cytosol)
   Genes: k141_108_288

19. Glycerol-3-phosphate acyltransferase (C12:0), EC 2.3.1.15
   Dodecanoyl-ACP (n-C12:0ACP) + Glycerol 3-phosphate -> 1-dodecanoyl-sn-glycerol 3-phosphate + Acyl carrier protein  (cytosol)
   Genes: k141_100_56

20. 1-tetradecanoyl-sn-glycerol 3-phosphate O-acyltransferase (n-C12:0), EC 2.3.1.51
   1-dodecanoyl-sn-glycerol 3-phosphate + Dodecanoyl-ACP (n-C12:0ACP) -> Acyl carrier protein + 1,2-didodecanoyl-sn-glycerol 3-phosphate  (cytosol)
   Genes: k141_2_15 or k141_82_34

21. CDP-diacylglycerol synthetase (n-C12:0), EC 2.7.7.41
   CTP + H+ + 1,2-didodecanoyl-sn-glycerol 3-phosphate -> CDP-1,2-didodecanoylglycerol + Diphosphate  (cytosol)
   Genes: k141_2_16 or k141_71_108

22. Phosphatidylglycerol synthase (n-C12:0), EC 2.7.8.5
   CDP-1,2-didodecanoylglycerol + Glycerol 3-phosphate -> CMP + H+ + Phosphatidylglycerophosphate (didodecanoyl, n-C12:0)  (cytosol)
   Genes: k141_79_72

23. Phosphatidylglycerol phosphate phosphatase (n-C14:0), EC 3.1.3.27
   H2O + Phosphatidylglycerophosphate (didodecanoyl, n-C12:0) -> Phosphatidylglycerol (didodecanoyl, n-C12:0) + Phosphate  (cytosol)
   Genes: k141_103_14 or k141_21_9

24. Phosphatidylserine syntase (n-C12:0), EC 2.7.8.8
   CDP-1,2-didodecanoylglycerol + L-Serine -> CMP + H+ + Phosphatidylserine (didodecanoyl, n-C12:0)  (cytosol)
   Genes: k141_79_126

25. Phosphatidylserine decarboxylase (n-C12:0), EC 4.1.1.65
   H+ + Phosphatidylserine (didodecanoyl, n-C12:0) -> CO2 + Phosphatidylethanolamine (didodecanoyl, n-C12:0)  (cytosol)
   Genes: k141_79_127

26. Phosphatidate phosphatase (n-C12:0)
   H2O + 1,2-didodecanoyl-sn-glycerol 3-phosphate -> 1,2-Diacyl-sn-glycerol (didodecanoyl, n-C12:0) + Phosphate  (cytosol)
   Genes: k141_21_9

27. Diacylglycerol kinase (n-C12:0)
   1,2-Diacyl-sn-glycerol (didodecanoyl, n-C12:0) + ATP -> ADP + H+ + 1,2-didodecanoyl-sn-glycerol 3-phosphate  (cytosol)

28. Glycerol-3-phosphate acyltransferase (C14:1), EC 2.3.1.15
   Glycerol 3-phosphate + Cis-tetradec-7-enoyl-[acyl-carrier protein] (n-C14:1) -> 1-tetradec-7-enoyl-sn-glycerol 3-phosphate + Acyl carrier protein  (cytosol)
   Genes: k141_100_56

29. 1-tetradec-7-enoyl-sn-glycerol 3-phosphate O-acyltransferase (n-C14:1), EC 2.3.1.51
   1-tetradec-7-enoyl-sn-glycerol 3-phosphate + Cis-tetradec-7-enoyl-[acyl-carrier protein] (n-C14:1) -> Acyl carrier protein + 1,2-ditetradec-7-enoyl-sn-glycerol 3-phosphate  (cytosol)
   Genes: k141_82_34

30. CDP-diacylglycerol synthetase (n-C14:1), EC 2.7.7.41
   CTP + H+ + 1,2-ditetradec-7-enoyl-sn-glycerol 3-phosphate -> CDP-1,2-ditetradec-7-enoylglycerol + Diphosphate  (cytosol)
   Genes: k141_2_16 or k141_71_108

31. Phosphatidylglycerol synthase (n-C14:1)
   CDP-1,2-ditetradec-7-enoylglycerol + Glycerol 3-phosphate -> CMP + H+ + Phosphatidylglycerophosphate (ditetradec-7-enoyl, n-C14:1)  (cytosol)
   Genes: k141_79_72

32. Phosphatidylglycerol phosphate phosphatase (n-C14:1)
   H2O + Phosphatidylglycerophosphate (ditetradec-7-enoyl, n-C14:1) -> Phosphatidylglycerol (ditetradec-7-enoyl, n-C14:1) + Phosphate  (cytosol)
   Genes: k141_103_14 or k141_21_9

33. Phosphatidylserine syntase (n-C14:1)
   CDP-1,2-ditetradec-7-enoylglycerol + L-Serine -> CMP + H+ + Phosphatidylserine (ditetradec-7-enoyl, n-C14:1)  (cytosol)
   Genes: k141_79_126

34. Phosphatidylserine decarboxylase (n-C14:1)
   H+ + Phosphatidylserine (ditetradec-7-enoyl, n-C14:1) -> CO2 + Phosphatidylethanolamine (ditetradec-7-enoyl, n-C14:1)  (cytosol)
   Genes: k141_79_127

35. Phosphatidate phosphatase (n-C14:1)
   H2O + 1,2-ditetradec-7-enoyl-sn-glycerol 3-phosphate -> 1,2-Diacyl-sn-glycerol (ditetradec-7-enoyl, n-C14:1) + Phosphate  (cytosol)
   Genes: k141_21_9

36. Diacylglycerol kinase (n-C14:1)
   1,2-Diacyl-sn-glycerol (ditetradec-7-enoyl, n-C14:1) + ATP -> ADP + H+ + 1,2-ditetradec-7-enoyl-sn-glycerol 3-phosphate  (cytosol)

37. Glycerol-3-phosphate acyltransferase (C16:1), EC 2.3.1.15
   Glycerol 3-phosphate + Cis-hexadec-9-enoyl-[acyl-carrier protein] (n-C16:1) -> 1-hexadec-9-enoyl-sn-glycerol 3-phosphate + Acyl carrier protein  (cytosol)
   Genes: k141_100_56

38. 1-hexadec-7-enoyl-sn-glycerol 3-phosphate O-acyltransferase (n-C16:1), EC 2.3.1.51
   1-hexadec-9-enoyl-sn-glycerol 3-phosphate + Cis-hexadec-9-enoyl-[acyl-carrier protein] (n-C16:1) -> Acyl carrier protein + 1,2-dihexadec-9-enoyl-sn-glycerol 3-phosphate  (cytosol)
   Genes: k141_2_15 or k141_82_34

39. CDP-diacylglycerol synthetase (n-C16:1), EC 2.7.7.41
   CTP + H+ + 1,2-dihexadec-9-enoyl-sn-glycerol 3-phosphate -> CDP-1,2-dihexadec-9-enoylglycerol + Diphosphate  (cytosol)
   Genes: k141_2_16 or k141_71_108

40. Phosphatidylglycerol synthase (n-C16:1), EC 2.7.8.5
   CDP-1,2-dihexadec-9-enoylglycerol + Glycerol 3-phosphate -> CMP + H+ + Phosphatidylglycerophosphate (dihexadec-9-enoyl, n-C16:1)  (cytosol)
   Genes: k141_79_72

41. Phosphatidylglycerol phosphate phosphatase (n-C16:1), EC 3.1.3.27
   H2O + Phosphatidylglycerophosphate (dihexadec-9-enoyl, n-C16:1) -> Phosphatidylglycerol (dihexadec-9-enoyl, n-C16:1) + Phosphate  (cytosol)
   Genes: k141_103_14 or k141_21_9

42. Phosphatidylserine syntase (n-C16:1), EC 2.7.8.8
   CDP-1,2-dihexadec-9-enoylglycerol + L-Serine -> CMP + H+ + Phosphatidylserine (dihexadec-9-enoyl, n-C16:1)  (cytosol)
   Genes: k141_79_126

43. Phosphatidylserine decarboxylase (n-C16:1), EC 4.1.1.65
   H+ + Phosphatidylserine (dihexadec-9-enoyl, n-C16:1) -> CO2 + Phosphatidylethanolamine (dihexadec-9enoyl, n-C16:1)  (cytosol)
   Genes: k141_79_127

44. Phosphatidate phosphatase (n-C16:1)
   H2O + 1,2-dihexadec-9-enoyl-sn-glycerol 3-phosphate -> 1,2-Diacyl-sn-glycerol (dihexadec-9-enoyl, n-C16:1) + Phosphate  (cytosol)
   Genes: k141_21_9

45. Diacylglycerol kinase (n-C16:1)
   1,2-Diacyl-sn-glycerol (dihexadec-9-enoyl, n-C16:1) + ATP -> ADP + H+ + 1,2-dihexadec-9-enoyl-sn-glycerol 3-phosphate  (cytosol)

46. Phosphatidylglycerol synthase (n-C14:0)
   CDP-1,2-ditetradecanoylglycerol + Glycerol 3-phosphate -> CMP + H+ + Phosphatidylglycerophosphate (ditetradecanoyl, n-C14:0)  (cytosol)
   Genes: k141_79_72

47. Phosphatidylglycerol phosphate phosphatase (n-C14:0)
   H2O + Phosphatidylglycerophosphate (ditetradecanoyl, n-C14:0) -> Phosphatidylglycerol (ditetradecanoyl, n-C14:0) + Phosphate  (cytosol)
   Genes: k141_103_14 or k141_21_9

48. Phosphatidylglycerol synthase (n-C16:0), EC 2.7.8.5
   CDP-1,2-dihexadecanoylglycerol + Glycerol 3-phosphate -> CMP + H+ + Phosphatidylglycerophosphate (dihexadecanoyl, n-C16:0)  (cytosol)
   Genes: k141_103_12 or k141_79_72

49. Phosphatidylglycerol phosphate phosphatase (n-C16:0), EC 3.1.3.27
   H2O + Phosphatidylglycerophosphate (dihexadecanoyl, n-C16:0) -> Phosphatidylglycerol (dihexadecanoyl, n-C16:0) + Phosphate  (cytosol)
   Genes: k141_103_14 or k141_21_9

50. Cardiolipin synthase (n-C16:0)
   2 Phosphatidylglycerol (dihexadecanoyl, n-C16:0) <-> Cardiolipin (tetrahexadecanoyl, n-C16:0) + Glycerol  (cytosol)
   Genes: k141_71_136

51. Phosphatidylglycerol synthase (n-C18:0), EC 2.7.8.5
   CDP-1,2-dioctadecanoylglycerol + Glycerol 3-phosphate -> CMP + H+ + Phosphatidylglycerophosphate (dioctadecanoyl, n-C18:0)  (cytosol)
   Genes: k141_79_72

52. Phosphatidylglycerol phosphate phosphatase (n-C18:0), EC 3.1.3.27
   H2O + Phosphatidylglycerophosphate (dioctadecanoyl, n-C18:0) -> Phosphatidylglycerol (dioctadecanoyl, n-C18:0) + Phosphate  (cytosol)
   Genes: k141_103_14 or k141_21_9

53. Phosphatidylglycerol synthase (n-C18:1), EC 2.7.8.5
   CDP-1,2-dioctadec-11-enoylglycerol + Glycerol 3-phosphate -> CMP + H+ + Phosphatidylglycerophosphate (dioctadec-11-enoyl, n-C18:1)  (cytosol)
   Genes: k141_79_72

54. Phosphatidylglycerol phosphate phosphatase (n-C18:1), EC 3.1.3.27
   H2O + Phosphatidylglycerophosphate (dioctadec-11-enoyl, n-C18:1) -> Phosphatidylglycerol (dioctadec-11-enoyl, n-C18:1) + Phosphate  (cytosol)
   Genes: k141_103_14 or k141_21_9

55. Glycerophosphodiester phosphodiesterase (Glycerophosphoglycerol), EC 3.1.4.46
   Glycerophosphoglycerol + H2O -> Glycerol 3-phosphate + Glycerol + H+  (cytosol)
   Genes: k141_59_55 or k141_82_156 or k141_82_157

56. Lysophospholipase L2 (2-acylglycerophosphoethanolamine, n-C12:0)
   2-Acyl-sn-glycero-3-phosphoethanolamine (n-C12:0) + H2O -> Dodecanoate (n-C12:0) + Sn-Glycero-3-phosphoethanolamine + H+  (cytosol)

57. Glycerophosphodiester phosphodiesterase (Glycerophosphoethanolamine), EC 3.1.4.2, 3.1.4.46
   Sn-Glycero-3-phosphoethanolamine + H2O -> Ethanolamine + Glycerol 3-phosphate + H+  (cytosol)
   Genes: k141_59_55 or k141_82_156 or k141_82_157 or k141_82_69

58. Lysophospholipase L2 (2-acylglycerophosphoethanolamine, n-C14:1)
   2-Acyl-sn-glycero-3-phosphoethanolamine (n-C14:1) + H2O -> Sn-Glycero-3-phosphoethanolamine + H+ + Tetradecenoate (n-C14:1)  (cytosol)

59. Lysophospholipase L2 (2-acylglycerophosphoethanolamine, n-C16:1)
   2-Acyl-sn-glycero-3-phosphoethanolamine (n-C16:1) + H2O -> Sn-Glycero-3-phosphoethanolamine + H+ + Hexadecenoate (n-C16:1)  (cytosol)

60. Phosphatidylglycerol phosphate phosphatase (periplasm, n-C14:0), EC 3.1.3.27
   H2O + Phosphatidylglycerophosphate (didodecanoyl, n-C12:0) -> Phosphatidylglycerol (didodecanoyl, n-C12:0) + Phosphate  (periplasm)
   Genes: k141_103_14 or k141_21_9

61. Cardiolipin synthase (periplasmic, n-C12:0)
   2 Phosphatidylglycerol (didodecanoyl, n-C12:0) <-> Cardiolipin (tetradodecanoyl, n-C12:0) + Glycerol  (periplasm)
   Genes: k141_108_213 or k141_71_136 or k141_79_27

62. Cardiolipin hydrolase (periplasm, n-C12:0)
   Cardiolipin (tetradodecanoyl, n-C12:0) + H2O -> H+ + 1,2-didodecanoyl-sn-glycerol 3-phosphate + Phosphatidylglycerol (didodecanoyl, n-C12:0)  (periplasm)

63. Phosphatidate phosphatase (periplasmic, n-C12:0)
   H2O + 1,2-didodecanoyl-sn-glycerol 3-phosphate -> 1,2-Diacyl-sn-glycerol (didodecanoyl, n-C12:0) + Phosphate  (periplasm)
   Genes: k141_21_9

64. Phospholipase A1 (phosphatidylglycerol, n-C12:0) (periplasm)
   H2O + Phosphatidylglycerol (didodecanoyl, n-C12:0) -> 2-Acyl-sn-glycero-3-phosphoglycerol (n-C12:0) + Dodecanoate (n-C12:0) + H+  (periplasm)

65. Cardiolipin synthase (periplasmic, n-C14:0)
   2 Phosphatidylglycerol (ditetradecanoyl, n-C14:0) <-> Cardiolipin (tetratetradecanoyl, n-C14:0) + Glycerol  (periplasm)
   Genes: k141_108_213 or k141_71_136 or k141_79_27

66. Cardiolipin hydrolase (periplasm, n-C14:0)
   Cardiolipin (tetratetradecanoyl, n-C14:0) + H2O -> H+ + 1,2-ditetradecanoyl-sn-glycerol 3-phosphate + Phosphatidylglycerol (ditetradecanoyl, n-C14:0)  (periplasm)

67. Phosphatidate phosphatase (periplasmic, n-C14:0)
   H2O + 1,2-ditetradecanoyl-sn-glycerol 3-phosphate -> 1,2-Diacyl-sn-glycerol (ditetradecanoyl, n-C14:0) + Phosphate  (periplasm)
   Genes: k141_21_9

68. Cardiolipin synthase (periplasmic, n-C14:1)
   2 Phosphatidylglycerol (ditetradec-7-enoyl, n-C14:1) <-> Cardiolipin (tetratetradec-7-enoyl, n-C14:1) + Glycerol  (periplasm)
   Genes: k141_108_213 or k141_71_136 or k141_79_27

69. Cardiolipin hydrolase (periplasm, n-C14:1)
   Cardiolipin (tetratetradec-7-enoyl, n-C14:1) + H2O -> H+ + 1,2-ditetradec-7-enoyl-sn-glycerol 3-phosphate + Phosphatidylglycerol (ditetradec-7-enoyl, n-C14:1)  (periplasm)

70. Phosphatidate phosphatase (periplasmic, n-C14:1)
   H2O + 1,2-ditetradec-7-enoyl-sn-glycerol 3-phosphate -> 1,2-Diacyl-sn-glycerol (ditetradec-7-enoyl, n-C14:1) + Phosphate  (periplasm)
   Genes: k141_21_9

71. Phospholipase A1 (phosphatidylglycerol, n-C14:1) (periplasm)
   H2O + Phosphatidylglycerol (ditetradec-7-enoyl, n-C14:1) -> 2-Acyl-sn-glycero-3-phosphoglycerol (n-C14:1) + H+ + Tetradecenoate (n-C14:1)  (periplasm)

72. Cardiolipin synthase (periplasmic, n-C16:0)
   2 Phosphatidylglycerol (dihexadecanoyl, n-C16:0) <-> Cardiolipin (tetrahexadecanoyl, n-C16:0) + Glycerol  (periplasm)
   Genes: k141_108_213 or k141_71_136 or k141_79_27

73. Cardiolipin hydrolase (periplasm, n-C16:0)
   Cardiolipin (tetrahexadecanoyl, n-C16:0) + H2O -> H+ + 1,2-dihexadecanoyl-sn-glycerol 3-phosphate + Phosphatidylglycerol (dihexadecanoyl, n-C16:0)  (periplasm)

74. Phosphatidate phosphatase (periplasmic, n-C16:0), EC 3.1.3.4
   H2O + 1,2-dihexadecanoyl-sn-glycerol 3-phosphate -> 1,2-Diacyl-sn-glycerol (dihexadecanoyl, n-C16:0) + Phosphate  (periplasm)
   Genes: k141_21_9

75. Cardiolipin synthase (periplasmic, n-C16:1)
   2 Phosphatidylglycerol (dihexadec-9-enoyl, n-C16:1) <-> Cardiolipin (tetrahexadec-9-enoyl, n-C16:1) + Glycerol  (periplasm)
   Genes: k141_108_213 or k141_71_136 or k141_79_27

76. Cardiolipin hydrolase (periplasm, n-C16:1)
   Cardiolipin (tetrahexadec-9-enoyl, n-C16:1) + H2O -> H+ + 1,2-dihexadec-9-enoyl-sn-glycerol 3-phosphate + Phosphatidylglycerol (dihexadec-9-enoyl, n-C16:1)  (periplasm)

77. Phosphatidate phosphatase (periplasmic, n-C16:1)
   H2O + 1,2-dihexadec-9-enoyl-sn-glycerol 3-phosphate -> 1,2-Diacyl-sn-glycerol (dihexadec-9-enoyl, n-C16:1) + Phosphate  (periplasm)
   Genes: k141_21_9

78. Phospholipase A1 (phosphatidylglycerol, n-C16:1) (periplasm)
   H2O + Phosphatidylglycerol (dihexadec-9-enoyl, n-C16:1) -> 2-Acyl-sn-glycero-3-phosphoglycerol (n-C16:1) + H+ + Hexadecenoate (n-C16:1)  (periplasm)

79. Cardiolipin synthase (periplasmic, n-C18:0)
   2 Phosphatidylglycerol (dioctadecanoyl, n-C18:0) <-> Cardiolipin (tetraoctadecanoyl, n-C18:0) + Glycerol  (periplasm)
   Genes: k141_108_213 or k141_71_136 or k141_79_27

80. Cardiolipin hydrolase (periplasm, n-C18:0)
   Cardiolipin (tetraoctadecanoyl, n-C18:0) + H2O -> H+ + 1,2-dioctadecanoyl-sn-glycerol 3-phosphate + Phosphatidylglycerol (dioctadecanoyl, n-C18:0)  (periplasm)

81. Phosphatidate phosphatase (periplasmic, n-C18:0)
   H2O + 1,2-dioctadecanoyl-sn-glycerol 3-phosphate -> 1,2-Diacyl-sn-glycerol (dioctadecanoyl, n-C18:0) + Phosphate  (periplasm)
   Genes: k141_21_9

82. Cardiolipin synthase (periplasmic, n-C18:1)
   2 Phosphatidylglycerol (dioctadec-11-enoyl, n-C18:1) <-> Cardiolipin (tetraoctadec-11-enoyl, n-C18:1) + Glycerol  (periplasm)
   Genes: k141_108_213 or k141_71_136 or k141_79_27

83. Cardiolipin hydrolase (periplasm, n-C18:1)
   Cardiolipin (tetraoctadec-11-enoyl, n-C18:1) + H2O -> H+ + 1,2-dioctadec-11-enoyl-sn-glycerol 3-phosphate + Phosphatidylglycerol (dioctadec-11-enoyl, n-C18:1)  (periplasm)

84. Phosphatidate phosphatase (periplasmic, n-C18:1)
   H2O + 1,2-dioctadec-11-enoyl-sn-glycerol 3-phosphate -> 1,2-Diacyl-sn-glycerol (dioctadec-11-enoyl, n-C18:1) + Phosphate  (periplasm)
   Genes: k141_21_9

85. Phospholipase A1  phosphatidylglycerol  n C181   periplasm
   H2O + Phosphatidylglycerol (dioctadec-11-enoyl, n-C18:1) -> 2-Acyl-sn-glycero-3-phosphoglycerol (n-C18:1) + H+ + Vaccenic acid  (periplasm)

86. Phosphatidylglycerol phosphate phosphatase (periplasm, n-C14:0)
   H2O + Phosphatidylglycerophosphate (ditetradecanoyl, n-C14:0) -> Phosphatidylglycerol (ditetradecanoyl, n-C14:0) + Phosphate  (periplasm)
   Genes: k141_103_14 or k141_21_9

87. Phosphatidylglycerol phosphate phosphatase (periplasm, n-C14:1)
   H2O + Phosphatidylglycerophosphate (ditetradec-7-enoyl, n-C14:1) -> Phosphatidylglycerol (ditetradec-7-enoyl, n-C14:1) + Phosphate  (periplasm)
   Genes: k141_103_14 or k141_21_9

88. Phosphatidylglycerol phosphate phosphatase (periplasm, n-C16:0), EC 3.1.3.27
   H2O + Phosphatidylglycerophosphate (dihexadecanoyl, n-C16:0) -> Phosphatidylglycerol (dihexadecanoyl, n-C16:0) + Phosphate  (periplasm)
   Genes: k141_103_14 or k141_21_9

89. Phosphatidylglycerol phosphate phosphatase (periplasm, n-C16:1), EC 3.1.3.27
   H2O + Phosphatidylglycerophosphate (dihexadec-9-enoyl, n-C16:1) -> Phosphatidylglycerol (dihexadec-9-enoyl, n-C16:1) + Phosphate  (periplasm)
   Genes: k141_103_14 or k141_21_9

90. Phosphatidylglycerol phosphate phosphatase (periplasm, n-C18:0), EC 3.1.3.27
   H2O + Phosphatidylglycerophosphate (dioctadecanoyl, n-C18:0) -> Phosphatidylglycerol (dioctadecanoyl, n-C18:0) + Phosphate  (periplasm)
   Genes: k141_103_14 or k141_21_9

91. Phosphatidylglycerol phosphate phosphatase (periplasm, n-C18:1), EC 3.1.3.27
   H2O + Phosphatidylglycerophosphate (dioctadec-11-enoyl, n-C18:1) -> Phosphatidylglycerol (dioctadec-11-enoyl, n-C18:1) + Phosphate  (periplasm)
   Genes: k141_103_14 or k141_21_9

92. Phospholipase A1 (phosphatidylethanolamine, n-C12:0) (periplasm)
   H2O + Phosphatidylethanolamine (didodecanoyl, n-C12:0) -> 2-Acyl-sn-glycero-3-phosphoethanolamine (n-C12:0) + Dodecanoate (n-C12:0) + H+  (periplasm)

93. Phospholipase A1 (phosphatidylethanolamine, n-C14:0) (periplasm)
   H2O + Phosphatidylethanolamine (ditetradecanoyl, n-C14:0) -> 2-Acyl-sn-glycero-3-phosphoethanolamine (n-C14:0) + H+ + Tetradecanoate (n-C14:0)  (periplasm)

94. Phospholipase A1 (phosphatidylethanolamine, n-C14:1) (periplasm)
   H2O + Phosphatidylethanolamine (ditetradec-7-enoyl, n-C14:1) -> 2-Acyl-sn-glycero-3-phosphoethanolamine (n-C14:1) + H+ + Tetradecenoate (n-C14:1)  (periplasm)

95. Phospholipase A1 (phosphatidylethanolamine, n-C16:0) (periplasm), EC 3.1.1.32
   H2O + Phosphatidylethanolamine (dihexadecanoyl, n-C16:0) -> 2-Acyl-sn-glycero-3-phosphoethanolamine (n-C16:0) + H+ + Hexadecanoate (n-C16:0)  (periplasm)

96. Phospholipase A1 (phosphatidylethanolamine, n-C16:1) (periplasm)
   H2O + Phosphatidylethanolamine (dihexadec-9enoyl, n-C16:1) -> 2-Acyl-sn-glycero-3-phosphoethanolamine (n-C16:1) + H+ + Hexadecenoate (n-C16:1)  (periplasm)

97. Phospholipase A1 (phosphatidylethanolamine, n-C18:0) (periplasm), EC 3.1.1.32
   H2O + Phosphatidylethanolamine (dioctadecanoyl, n-C18:0) -> 2-Acyl-sn-glycero-3-phosphoethanolamine (n-C18:0) + H+ + Octadecanoate (n-C18:0)  (periplasm)

98. Phospholipase A1 (phosphatidylethanolamine, n-C18:1) (periplasm)
   H2O + Phosphatidylethanolamine (dioctadec-11-enoyl, n-C18:1) -> 2-Acyl-sn-glycero-3-phosphoethanolamine (n-C18:1) + H+ + Octadecenoate (n-C18:1)  (periplasm)

99. Diacylglycerol kinase (n-C14:0)
   1,2-Diacyl-sn-glycerol (ditetradecanoyl, n-C14:0) + ATP -> ADP + H+ + 1,2-ditetradecanoyl-sn-glycerol 3-phosphate  (cytosol)

100. CDP-diacylglycerol synthetase (n-C14:0), EC 2.7.7.41
   CTP + H+ + 1,2-ditetradecanoyl-sn-glycerol 3-phosphate -> CDP-1,2-ditetradecanoylglycerol + Diphosphate  (cytosol)
   Genes: k141_2_16 or k141_71_108

101. Phosphatidate phosphatase (n-C14:0)
   H2O + 1,2-ditetradecanoyl-sn-glycerol 3-phosphate -> 1,2-Diacyl-sn-glycerol (ditetradecanoyl, n-C14:0) + Phosphate  (cytosol)
   Genes: k141_21_9

102. Diacylglycerol kinase (n-C16:0), EC 2.7.1.107
   1,2-Diacyl-sn-glycerol (dihexadecanoyl, n-C16:0) + ATP -> ADP + H+ + 1,2-dihexadecanoyl-sn-glycerol 3-phosphate  (cytosol)

103. CDP-diacylglycerol synthetase (n-C16:0), EC 2.7.7.41
   CTP + H+ + 1,2-dihexadecanoyl-sn-glycerol 3-phosphate -> CDP-1,2-dihexadecanoylglycerol + Diphosphate  (cytosol)
   Genes: k141_2_16 or k141_71_108

104. Phosphatidate phosphatase (n-C16:0), EC 3.1.3.4
   H2O + 1,2-dihexadecanoyl-sn-glycerol 3-phosphate -> 1,2-Diacyl-sn-glycerol (dihexadecanoyl, n-C16:0) + Phosphate  (cytosol)
   Genes: k141_21_9

105. Diacylglycerol kinase (n-C18:0)
   1,2-Diacyl-sn-glycerol (dioctadecanoyl, n-C18:0) + ATP -> ADP + H+ + 1,2-dioctadecanoyl-sn-glycerol 3-phosphate  (cytosol)

106. CDP-diacylglycerol synthetase (n-C18:0), EC 2.7.7.41
   CTP + H+ + 1,2-dioctadecanoyl-sn-glycerol 3-phosphate -> CDP-1,2-dioctadecanoylglycerol + Diphosphate  (cytosol)
   Genes: k141_2_16 or k141_71_108

107. Phosphatidate phosphatase (n-C18:0)
   H2O + 1,2-dioctadecanoyl-sn-glycerol 3-phosphate -> 1,2-Diacyl-sn-glycerol (dioctadecanoyl, n-C18:0) + Phosphate  (cytosol)
   Genes: k141_21_9

108. Diacylglycerol kinase (n-C18:1)
   1,2-Diacyl-sn-glycerol (dioctadec-11-enoyl, n-C18:1) + ATP -> ADP + H+ + 1,2-dioctadec-11-enoyl-sn-glycerol 3-phosphate  (cytosol)

109. CDP-diacylglycerol synthetase (n-C18:1), EC 2.7.7.41
   CTP + H+ + 1,2-dioctadec-11-enoyl-sn-glycerol 3-phosphate -> CDP-1,2-dioctadec-11-enoylglycerol + Diphosphate  (cytosol)
   Genes: k141_2_16 or k141_71_108

110. Phosphatidate phosphatase (n-C18:1)
   H2O + 1,2-dioctadec-11-enoyl-sn-glycerol 3-phosphate -> 1,2-Diacyl-sn-glycerol (dioctadec-11-enoyl, n-C18:1) + Phosphate  (cytosol)
   Genes: k141_21_9

Genes: k141_43_123, k141_4_17, k141_100_56, k141_2_15, k141_82_34, k141_108_213, k141_71_136, k141_79_27, k141_2_16, k141_71_108, k141_108_288, k141_59_55, k141_82_156, k141_82_157, k141_82_69, k141_21_9, k141_103_14, k141_79_72, k141_103_12, k141_79_127, k141_79_126

Subsystem: Glycerophospholipid metabolism